Organism: Rattus norvegicus
Category: Metabolite Pathway / Metabolic
Propagated by homology from PW016062

Summary
Phosphatidylethanolamines (PE) are a class of phospholipids that incorporate a phosphoric acid headgroup into a diacylglycerol backbone. They are the second most abundant phospholipid in eukaryotic cell membranes, and contrary to phosphatidylcholine, it is concentrated with phosphatidylserine in the cell membrane's inner leaflet. In the visualization, all enzymes that are dark green in colour are membrane-localized. The first pathway synthesizes phosphatidylethanolamine from ethanolamine via the Kennedy pathway. First, the cytosol-localized enzyme choline/ethanolamine kinase catalyzes the conversion of choline into phosphocholine. Second, choline-phosphate cytidylyltransferase, localized to the endoplasmic reticulum membrane, catalyzes the conversion of phosphocholine to CDP-choline. Last, choline/ethanolaminephosphotransferase catalyzes phosphatidylcholine biosynthesis from CDP-choline. It requires either magnesium or manganese ions as cofactors. Phosphatidylethanolamine is also synthesized from phosphatidylserine at the mitochondrial inner membrane by phosphatidylserine decarboxylase. Phosphatidylserine, itself, is synthesized using a base-exchange reaction with phosphatidylcholine. This reaction is catalyzed by phosphatidylserine synthase which is located in the endoplasmic reticulum membrane.

Steps
1. PC(16:1(9Z)/20:5(5Z,8Z,11Z,14Z,17Z)) + L-Serine => Choline + PS(16:1(9Z)/20:5(5Z,8Z,11Z,14Z,17Z)); enzyme: Phosphatidylserine synthase 1 (Ptdss1); EC 2.7.8.-
2. Transport: PS(16:1(9Z)/20:5(5Z,8Z,11Z,14Z,17Z)) [Endoplasmic Reticulum Membrane] => PS(16:1(9Z)/20:5(5Z,8Z,11Z,14Z,17Z)) [Mitochondrial Inner Membrane]
3. PS(16:1(9Z)/20:5(5Z,8Z,11Z,14Z,17Z)) => Carbon dioxide + PE(16:1(9Z)/20:5(5Z,8Z,11Z,14Z,17Z)); enzyme: Phosphatidylserine decarboxylase proenzyme, mitochondrial (Pisd)
4. Transport: PE(16:1(9Z)/20:5(5Z,8Z,11Z,14Z,17Z)) [Endoplasmic Reticulum Membrane] => PE(16:1(9Z)/20:5(5Z,8Z,11Z,14Z,17Z)) [Mitochondrial Inner Membrane]
5. Ethanolamine + Adenosine triphosphate => Adenosine diphosphate + Hydrogen Ion + O-Phosphoethanolamine; enzyme: Choline/ethanolamine kinase (Chka); EC 2.7.1.82
6. Cytidine triphosphate + O-Phosphoethanolamine => CDP-Ethanolamine + Pyrophosphate; enzyme: Ethanolamine-phosphate cytidylyltransferase (Pcyt2); EC 2.7.7.14
7. CDP-Ethanolamine + DG(16:1(9Z)/20:5(5Z,8Z,11Z,14Z,17Z)/0:0) => Cytidine monophosphate + PE(16:1(9Z)/20:5(5Z,8Z,11Z,14Z,17Z)); enzyme: Cholinephosphotransferase 1 (Chpt1)

Linked pathways
Phosphatidylcholine Biosynthesis via PC(16:1(9Z)/20:5(5Z,8Z,11Z,14Z,17Z))

Proteins
Phosphatidylserine decarboxylase proenzyme, mitochondrial (Pisd, D3ZAW2); Phosphatidylserine synthase 1 (Ptdss1, Q5PQL5); Ethanolamine-phosphate cytidylyltransferase (Pcyt2, O88637); Choline kinase alpha (Chka, Q01134); Cholinephosphotransferase 1 (Chpt1, Q66H21)

Metabolites
Adenosine diphosphate; Adenosine triphosphate; CDP-Ethanolamine; Carbon dioxide; Choline; Cytidine monophosphate; Cytidine triphosphate; DG(16:1(9Z)/20:5(5Z,8Z,11Z,14Z,17Z)/0:0); Ethanolamine; Hydrogen Ion; L-Serine; O-Phosphoethanolamine; PC(16:1(9Z)/20:5(5Z,8Z,11Z,14Z,17Z)); PE(16:1(9Z)/20:5(5Z,8Z,11Z,14Z,17Z)); PS(16:1(9Z)/20:5(5Z,8Z,11Z,14Z,17Z)); Pyrophosphate

References
PMID 15057822, PMID 15632090, PMID 22673903, PMID 15489334, PMID 6862014, PMID 2618245

Pathway: Phosphatidylethanolamine Biosynthesis PE(16:1(9Z)/20:5(5Z,8Z,11Z,14Z,17Z)) (SMP0087605, PW088624)